L.1528 (cdanielmachado/yeast_36_strains): Folate Metabolism
Organism: Saccharomyces cerevisiae S288C
20 reactions and 17 genes.
The model file names no subsystems; reactions are grouped by the subsystem or pathway that their identifiers have in BiGG, VMH, KEGG or MetaCyc, so a group may be only a fragment of its pathway.

1. Alkaline phosphatase  Dihydroneopterin (AKP1), EC 3.1.3.1
   2-Amino-4-hydroxy-6-(erythro-1,2,3-trihydroxypropyl)dihydropteridine triphosphate + 3 H2O → Dihydroneopterin + 2 H+ + 3 Phosphate  (cytosol)
   Genes: PHO8

2. Aspartate oxidase (ASPOcm), EC 1.4.3.16
   L-Aspartate [cytosol] + FAD [mitochondria] → FADH2 [mitochondria] + H+ [cytosol] + Iminoaspartate [cytosol]

3. Dihydrofolate reductase  mitochondrial (DHFRim), EC 1.5.1.3
   7,8-Dihydrofolate + H+ + NADPH → NADP+ + 5,6,7,8-Tetrahydrofolate  (mitochondria)
   Genes: DFR1

4. Formate tetrahydrofolate ligase  mitochondrial irreversible (FTHFLmi), EC 6.3.4.3
   ATP + Formate + 5,6,7,8-Tetrahydrofolate → 10-Formyltetrahydrofolate + ADP + Phosphate  (mitochondria)
   Genes: MIS1

5. Methenyltetrahydrifikate cyclohydrolase  mitochondrial (MTHFCm), EC 1.5.1.15, 3.5.4.9
   H2O + 5,10-Methenyltetrahydrofolate ⇌ 10-Formyltetrahydrofolate + H+  (mitochondria)
   Genes: MIS1

6. Dihydroneopterin aldolase (DHNPAm)
   Dihydroneopterin → 2 Amino 4 hydroxy 6 hydroxymethyl 7 8 dihydropteridine + Glycolaldehyde + H+  (mitochondria)
   Genes: FOL1

7. Dihydropteroate synthase  mitochondrial (DHPSm)
   2 Amino 4 hydroxy 6 hydroxymethyl 7 8 dihydropteridine + 4-Aminobenzoate → Dihydropteroate + H2O  (mitochondria)
   Genes: FOL1

8. 2 amino 4 hydroxy 6 hydroxymethyldihydropteridine diphosphokinase  mitochondrial (HPPKm)
   2 Amino 4 hydroxy 6 hydroxymethyl 7 8 dihydropteridine + ATP → 2 Amino 4 hydroxy 6 hydroxymethyl 7 8 dihydropteridine diphosphate + AMP + H+  (mitochondria)
   Genes: FOL1

9. Dihydropteroate synthase  mitochondrial (FOLD3m), EC 2.5.1.15
   2 Amino 4 hydroxy 6 hydroxymethyl 7 8 dihydropteridine diphosphate + 4-Aminobenzoate → Dihydropteroate + Diphosphate  (mitochondria)
   Genes: FOL1

10. 5 formethyltetrahydrofolate cyclo ligase (FTHFCL), EC 6.3.3.2
   5-Formyltetrahydrofolate + ATP → ADP + 5,10-Methenyltetrahydrofolate + Phosphate  (cytosol)
   Genes: FAU1

11. Methenyltetrahydrofolate cyclohydrolase (MTHFC), EC 1.5.1.15, 3.5.4.9
   H2O + 5,10-Methenyltetrahydrofolate ⇌ 10-Formyltetrahydrofolate + H+  (cytosol)
   Genes: ADE3

12. Methylenetetrahydrofolate dehydrogenase (NADP) (MTHFD), EC 1.5.1.5
   5,10-Methylenetetrahydrofolate + NADP+ ⇌ 5,10-Methenyltetrahydrofolate + NADPH  (cytosol)
   Genes: ADE3

13. 5 Formyltetrahydrofolate10 Formyltetrahydrofolate isomerase (FTHFI)
   5-Formyltetrahydrofolate + ATP + H2O → 10-Formyltetrahydrofolate + ADP + H+ + Phosphate  (cytosol)

14. Formate-tetrahydrofolate ligase (FTHFLi), EC 6.3.4.3
   ATP + Formate + 5,6,7,8-Tetrahydrofolate → 10-Formyltetrahydrofolate + ADP + Phosphate  (cytosol)
   Genes: ADE3

15. Methylenetetrahydrofolate dehydrogenase  NAD (MTHFD2i), EC 1.5.1.15
   5,10-Methylenetetrahydrofolate + NAD+ → 5,10-Methenyltetrahydrofolate + NADH  (cytosol)
   Genes: MTD1

16. Methylenetetrahydrofolate dehydrogenase  NADP   mitochondrial (MTHFDm), EC 1.5.1.5
   5,10-Methylenetetrahydrofolate + NADP+ ⇌ 5,10-Methenyltetrahydrofolate + NADPH  (mitochondria)
   Genes: MIS1

17. Tetrahydrofolate aminomethyltransferase  mitochondrial (THFATm), EC 2.1.2.10
   H2O + 5,10-Methenyltetrahydrofolate → 5-Formyltetrahydrofolate + H+  (mitochondria)
   Genes: GCV3 and GCV1 and GCV2 and PDA1 and PDB1

18. 5 formethyltetrahydrofolate cyclo ligase  mitochondrial (FTHFCLm), EC 6.3.3.2
   5-Formyltetrahydrofolate + ATP → ADP + 5,10-Methenyltetrahydrofolate + Phosphate  (mitochondria)

19. 5 10 methylenetetrahydrofolatereductase  NADPH (MTHFR3), EC 1.5.1.20
   2 H+ + 5,10-Methylenetetrahydrofolate + NADPH → 5-Methyltetrahydrofolate + NADP+  (cytosol)
   Genes: MET12 or MET13

20. TetrahydrofolateL glutamate gamma ligase  ADP forming (THFGLUS), EC 6.3.2.17
   ATP + L-Glutamate + 5,6,7,8-Tetrahydrofolate ⇌ ADP + H+ + Phosphate + Tetrahydrofolyl Glu 2  (cytosol)
   Genes: MET7 or RMA1 or FOL3

Genes: PHO8, DFR1, FOL1, FAU1, ADE3, MIS1, MTD1, MET12, MET13, GCV3, GCV1, GCV2, PDA1, PDB1, MET7, RMA1, FOL3